A KEGG organism pathway
Organism: Bacillus subtilis subsp. natto BEST195 (Prokaryotes > Bacteria > Bacilli > Bacillus)
Derived from the reference map by orthology, which does not show that the pathway is active here.

Genes
tagO (BSNT_10187): putative undecaprenyl-phosphate N-acetylglucosaminyl 1-phosphate transferase [K02851; EC 2.7.8.33, 2.7.8.35]

The pathway described above: O-Antigen repeat unit biosynthesis - Bacillus subtilis subsp. natto BEST195
KEGG pathway bso00542
Class: Metabolism > Glycan biosynthesis and metabolism

O-antigen is a repetitive glycan polymer synthesized as the most variable part in the lipopolysaccharide (LPS) biosynthesis (map00541). Structural diversity of O-antigen repeat units results from genetic diversity as summarized here for completely sequenced Escherichia coli genomes, many of which are for pathogenic strains.
